Methionine and cysteine metabolism in Escherichia coli KTE190
Subsystem of AGORA2 Escherichia coli KTE190, a genome-scale metabolic model of Escherichia coli KTE190, version 2.01. It holds 30 reactions and 40 genes.

1. homoserine O-succinyltransferase (HSST), EC 2.3.1.46
   L-homoserine + Succinyl-CoA => CoA + O-Succinyl-L-homoserine  (cytosol)
   Genes: 1181736.3.3.peg

2. O-succinylhomoserine lyase reversible (SHSL1r), EC 4.2.99.9
   L-cysteine + O-Succinyl-L-homoserine <=> L-cystathionine + H+ + Succinate  (cytosol)
   Genes: WP_001309892.1 or A13Q_RS01215

3. cystathionine b-lyase (CYSTL), EC 4.4.1.8
   L-cystathionine + H2O => L-homocysteine + Ammonium + Pyruvate  (cytosol)
   Genes: 1181736.3.2136_12.peg

4. Adenosylhomocysteinase (AHC), EC 3.3.1.1
   S-Adenosyl-L-homocysteine + H2O <=> Adenosine + L-homocysteine  (cytosol)
   Genes: WP_001007148.1

5. Cystathionine Beta-Synthase (CYSTS), EC 4.2.1.22
   L-homocysteine + L-serine => L-cystathionine + H2O  (cytosol)
   Genes: 1181736.3.2962_5.peg or 1181736.3.2968_5.peg

6. Methionine Synthase (METS), EC 2.1.1.13
   5-Methyltetrahydrofolate + L-homocysteine => H+ + L-methionine + 5,6,7,8-Tetrahydrofolate  (cytosol)
   Genes: 1181736.3.9.peg

7. Methionine Adenosyltransferase (METAT), EC 2.5.1.6
   ATP + H2O + L-methionine => S-Adenosyl-L-methionine + phosphate + Diphosphate  (cytosol)
   Genes: A13Q_RS26400 or A13Q_RS06505

8. Methyltransferase (5MTHCYST), EC 2.1.1.-
   5 Methyltetrahydropteroyltri L glutamate + S-Adenosyl-L-homocysteine + H+ <=> S-Adenosyl-L-methionine + Tetrahydropteroyltri L glutamate  (cytosol)
   Genes: WP_000153949.1 or A13Q_RS01770

9. S-adenosyl-L-methionine:(S)-coclaurine-N-methyltransferase (AMETCMT)
   S-Adenosyl-L-methionine + (S)-Coclaurine <=> S-Adenosyl-L-homocysteine + H+ + (S)-N-Methylcoclaurine  (cytosol)
   Genes: WP_001286583.1 or A13Q_RS13715

10. S-adenosylhomocysteine nucleosidase reversible (AHCYSNS_r), EC 3.2.2.9
   S-Adenosyl-L-homocysteine + H2O <=> Adenine + S-Ribosyl-L-homocysteine  (cytosol)
   Genes: A13Q_RS20485 and A13Q_RS20485

11. S-ribosylhomocysteine cleavage enzyme (RHCCE), EC 4.4.1.21
   S-Ribosyl-L-homocysteine => 4,5-dihydroxy-2,3-pentanedione + L-homocysteine  (cytosol)
   Genes: A13Q_RS07845 or WP_001130211.1

12. 5 methyltetrahydropteroyltriglutamate homocysteine S methyltransferase (MTHPTGHM), EC 2.1.1.14
   5 Methyltetrahydropteroyltri L glutamate + L-homocysteine => L-methionine + Tetrahydropteroyltri L glutamate  (cytosol)
   Genes: 1181736.3.4511_18.peg

13. methionine g lyase (METGL), EC 4.4.1.11
   H2O + L-methionine => 2-Oxobutanoate + Methanethiol + Ammonium  (cytosol)
   Genes: A13Q_RS11670

14. O-succinylhomoserine lyase (elimination), reversible (SHSL4r), EC 4.2.99.9
   H2O + O-Succinyl-L-homoserine <=> 2-Oxobutanoate + H+ + Ammonium + Succinate  (cytosol)
   Genes: WP_001309892.1 or A13Q_RS01215

15. L-methionine methanethiol-lyase (METML)
   L-methionine <=> 2-Aminobut-2-enoate + Methanethiol  (cytosol)
   Genes: A13Q_RS11670

16. L-methionine-S-oxide reductase, reversible (METSOXR1r), EC 1.8.4.13, 1.8.4.14
   L-Methionine Sulfoxide + Reduced thioredoxin <=> H2O + L-methionine + Oxidized thioredoxin  (cytosol)
   Genes: A13Q_RS22205

17. cysteine synthase (Thiosulfate) (CYSS3r), EC 2.5.1.47
   O-Acetyl-L-serine + Reduced thioredoxin + thiosulfate(2-) <=> Acetate + L-cysteine + H+ + Sulfite + Oxidized thioredoxin  (cytosol)
   Genes: A13Q_RS09140

18. Cysteine Desulfhydrase (CYSDS), EC 4.4.1.1
   L-cysteine + H2O => Hydrogen sulfide + Ammonium + Pyruvate  (cytosol)
   Genes: A13Q_RS05895

19. cysteine synthase (CYSS), EC 2.5.1.47
   O-Acetyl-L-serine + Hydrogen sulfide => Acetate + L-cysteine + H+  (cytosol)
   Genes: 1181736.3.2962_5.peg or 1181736.3.2968_5.peg

20. Cysteine Transaminase (CYSTA), EC 2.6.1.1, 2.6.1.3
   2-Oxoglutarate + L-cysteine <=> L-glutamate + 3-mercaptopyruvate  (cytosol)
   Genes: WP_000612044.1

21. 2-keto-4-methylthiobutyrate transamination (UNK3), EC 2.6.1.5, 2.6.1.57
   2-keto-4-methylthiobutyrate + L-glutamate => 2-Oxoglutarate + L-methionine  (cytosol)
   Genes: A13Q_RS18185

22. 3-Mercaptopyruvate:Cyanide Sulfurtransferase (HMR_6515), EC 2.8.1.2
   3-mercaptopyruvate + Sulfite => Pyruvate + thiosulfate(2-)  (cytosol)
   Genes: A13Q_RS17365 or WP_000951213.1

23. 3-sulfolactate bisulfite-lyase (SLBSL)
   3-Sulfolactate <=> H+ + Pyruvate + Sulfite  (cytosol)
   Genes: A13Q_RS12990 or WP_001237796.1

24. 3-Mercaptolactate:NAD+ Oxidoreductase (MCLOR), EC 1.1.1.27
   3-Mercaptolactate + NAD+ <=> H+ + 3-mercaptopyruvate + NADH  (cytosol)
   Genes: A13Q_RS02910

25. 3-Mercaptopyruvate Sulfurtransferase (MCPST), EC 2.8.1.2
   hydrogen cyanide + 3-mercaptopyruvate => H+ + Pyruvate + thiocyanate  (cytosol)
   Genes: WP_000951213.1 or A13Q_RS17365

26. O-Acetyl-L-homoserine succinate-lyase (adding cysteine) (METB1), EC 2.5.1.48
   O-Acetyl-L-homoserine + L-cysteine => Acetate + L-cystathionine + H+  (cytosol)
   Genes: 1181736.3.4628.peg

27. S-adenosyl-L-methionine:S-adenosyl-L-methionine 3-amino-3-carboxypropyltransferase (AMTH3A3CPT)
   3 S-Adenosyl-L-methionine <=> 3 5-Methylthioadenosine + 4 H+ + Nicotianamine  (cytosol)
   Genes: A13Q_RS09140

28. RE3009C
   Phosphoadenosine phosphosulfate + Reduced thioredoxin => 2 H+ + adenosine 3,5-bismonophosphate(4-) + Sulfite + Oxidized thioredoxin  (cytosol)
   Genes: (unknown gene and A13Q_RS07485) or (WP_000534641.1 or WP_000213028.1 or WP_000526517.1)

29. Serine acetyltransferase (EC 2.3.1.30) (SERATi)
   Acetyl-CoA + L-serine => O-Acetyl-L-serine + CoA  (cytosol)
   Genes: 1181736.3.4289_1.peg or 1181736.3.785_4.peg

30. L-Serine Ammonia-Lyase Ec:4.3.1.17 (r0060)
   L-serine => Ammonium + Pyruvate  (cytosol)
   Genes: WP_000622115.1 or ((A13Q_RS12190 or A13Q_RS05410 or A13Q_RS07310) and (A13Q_RS07310 or A13Q_RS12190 or A13Q_RS05410))

Genes: WP_000153949.1, A13Q_RS01770, WP_001007148.1, A13Q_RS20485, WP_001286583.1, A13Q_RS13715, A13Q_RS09140, A13Q_RS05895, 1181736.3.2962_5.peg, 1181736.3.2968_5.peg, WP_000612044.1, 1181736.3.2136_12.peg, A13Q_RS17365, WP_000951213.1, 1181736.3.3.peg, A13Q_RS02910, A13Q_RS26400, A13Q_RS06505, 1181736.3.4628.peg, A13Q_RS11670, 1181736.3.9.peg, A13Q_RS22205, 1181736.3.4511_18.peg, A13Q_RS07485, WP_000534641.1, WP_000213028.1, WP_000526517.1, A13Q_RS07845, WP_001130211.1, 1181736.3.4289_1.peg, 1181736.3.785_4.peg, WP_001309892.1, A13Q_RS01215, A13Q_RS12990, WP_001237796.1, A13Q_RS18185, WP_000622115.1, A13Q_RS12190, A13Q_RS05410, A13Q_RS07310